Gut microbiome atlas model msp_1038: Nitrotoluene degradation
Organism: Blautia sp. 2789STDY5608796 & sp. 2789STDY5608848 (metagenomic species pangenome msp_1038)
3 reactions.
The model file names no subsystems; reactions are grouped by the subsystem or pathway that their identifiers have in BiGG, VMH, KEGG or MetaCyc, so a group may be only a fragment of its pathway.

- 2 NADPH + 2 H+ + Trinitrotoluene => H2O + 2 NADP + 4-Hydroxylamino-2,6-dinitrotoluene in the cytosol. rxn07804 (EC 1.-.-.-), no gene assigned.
- 2 NADH + 2 H+ + Trinitrotoluene => H2O + 2 NAD + 4-Hydroxylamino-2,6-dinitrotoluene in the cytosol. rxn07807 (EC 1.-.-.-), no gene assigned.
- 2 NADH + 2 H+ + Trinitrotoluene <=> H2O + 2 NAD + 2-Hydroxylamino-4,6-dinitrotoluene in the cytosol. rxn07832 (EC 1.-.-.-), no gene assigned.